One subsystem of P_copri_DSM18205 (cumbof/muODE), a genome-scale metabolic model of an organism or community that the file does not name: 40 reactions and 7 genes.

1. Butyryl-[acyl-carrier protein]:malonyl-CoA C-acyltransferase(decarboxylating, oxoacyl- and enoyl-reducing), EC 1.3.1.9
   H+ + NADH + But-2-enoyl-[acyl-carrier protein] -> NAD + Butyryl-ACP  (cytosol)
   Genes: NZ_GG662012_1_176

2. butyryl-[acyl-carrier protein]:malonyl-[acyl-carrier-protein] C-acyltransferase (decarboxylating), EC 2.3.1.179, 2.3.1.41
   H+ + Butyryl-ACP + Malonyl-acyl-carrierprotein- -> CO2 + 3-Oxohexanoyl-[acp] + ACP  (cytosol)
   Genes: NZ_GG662012_1_174 or NZ_GG662012_1_178 or NZ_GG662012_1_179

3. (3R)-3-Hydroxyhexanoyl-[acyl-carrier-protein]:NADP+ oxidoreductase, EC 1.1.1.100
   NADP + D-3-Hydroxyhexanoyl-[acp] <-> H+ + NADPH + 3-Oxohexanoyl-[acp]  (cytosol)
   Genes: NZ_GG662012_1_178

4. acetyl-CoA:[acyl-carrier-protein] S-acetyltransferase, EC 2.3.1.180
   Acetyl-CoA + ACP <-> CoA + Acetyl-ACP  (cytosol)
   Genes: NZ_GG662012_1_174 or NZ_GG662012_1_178

5. Acyl-[acyl-carrier-protein]:malonyl-[acyl-carrier-protein] C-acyltransferase (decarboxylating), EC 2.3.1.179, 2.3.1.41
   H+ + Malonyl-acyl-carrierprotein- + Acetyl-ACP -> CO2 + Acetoacetyl-ACP + ACP  (cytosol)
   Genes: NZ_GG662012_1_174 or NZ_GG662012_1_178 or NZ_GG662012_1_179

6. (3R)-3-Hydroxybutanoyl-[acyl-carrier protein]:NADP+ oxidoreductase, EC 1.1.1.100
   NADP + (R)-3-Hydroxybutanoyl-[acyl-carrier protein] <-> H+ + NADPH + Acetoacetyl-ACP  (cytosol)
   Genes: NZ_GG662012_1_178

7. Malonyl-CoA:[acyl-carrier-protein] S-malonyltransferase, EC 2.3.1.39
   Malonyl-CoA + ACP -> CoA + Malonyl-acyl-carrierprotein-  (cytosol)
   Genes: NZ_GG662012_1_177 or NZ_GG662012_1_178

8. Octanoyl-[acyl-carrier protein]:malonyl-[acyl-carrier-protein] C-acyltransferase (decarboxylating), EC 2.3.1.179, 2.3.1.41
   H+ + Octanoyl-ACP + Malonyl-acyl-carrierprotein- -> CO2 + 3-oxodecanoyl-acp + ACP  (cytosol)
   Genes: NZ_GG662012_1_174 or NZ_GG662012_1_178 or NZ_GG662012_1_179

9. (3R)-3-Hydroxydecanoyl-[acyl-carrier-protein]:NADP+ oxidoreductase, EC 1.1.1.100
   H+ + NADPH + 3-oxodecanoyl-acp -> NADP + (R)-3-Hydroxydecanoyl-[acyl-carrier protein]  (cytosol)
   Genes: NZ_GG662012_1_178

10. (3R)-3-Hydroxybutanoyl-[acyl-carrier-protein] hydro-lyase, EC 2.3.1.85, 2.3.1.86
   (R)-3-Hydroxydecanoyl-[acyl-carrier protein] <-> H2O + (2E)-Decenoyl-[acp]  (cytosol)
   Genes: NZ_GG662012_1_178

11. Decanoyl-[acyl-carrier protein]:malonyl-CoA C-acyltransferase(decarboxylating, oxoacyl- and enoyl-reducing), EC 1.3.1.9
   H+ + NADH + (2E)-Decenoyl-[acp] -> NAD + Decanoyl-ACP  (cytosol)
   Genes: NZ_GG662012_1_176

12. Decanoyl-[acyl-carrier protein]:malonyl-[acyl-carrier-protein] C-acyltransferase (decarboxylating), EC 2.3.1.179, 2.3.1.41
   H+ + Decanoyl-ACP + Malonyl-acyl-carrierprotein- -> CO2 + 3-oxododecanoyl-acp + ACP  (cytosol)
   Genes: NZ_GG662012_1_174 or NZ_GG662012_1_178 or NZ_GG662012_1_179

13. (3R)-3-Hydroxydodecanoyl-[acyl-carrier-protein]:NADP+ oxidoreductase, EC 1.1.1.100
   NADP + D-3-Hydroxydodecanoyl-[acp] <-> H+ + NADPH + 3-oxododecanoyl-acp  (cytosol)
   Genes: NZ_GG662012_1_178

14. fatty-acyl-ACP hydrolase, EC 3.1.2.14
   H2O + Decanoyl-ACP -> H+ + ACP + Decanoate  (cytosol)

15. Decanoyl-[acyl-carrier protein]:malonyl-CoA C-acyltransferase(decarboxylating, oxoacyl- and enoyl-reducing and thioester-hydrolysing), EC 1.3.1.10, 1.3.1.104, 1.3.1.39
   H+ + NADPH + (2E)-Decenoyl-[acp] -> NADP + Decanoyl-ACP  (cytosol)
   Genes: NZ_GG662012_1_176

16. Tetradecanoyl-[acyl-carrier protein]:malonyl-[acyl-carrier-protein] C-acyltransferase (decarboxylating), EC 2.3.1.179, 2.3.1.41
   H+ + Myristoyl-ACP + Malonyl-acyl-carrierprotein- -> CO2 + 3-oxohexadecanoyl-acp + ACP  (cytosol)
   Genes: NZ_GG662012_1_174 or NZ_GG662012_1_178 or NZ_GG662012_1_179

17. (3R)-3-Hydroxypalmitoyl-[acyl-carrier-protein]:NADP+ oxidoreductase, EC 1.1.1.100
   NADP + R-3-hydroxypalmitoyl-acyl-carrierprotein- <-> H+ + NADPH + 3-oxohexadecanoyl-acp  (cytosol)
   Genes: NZ_GG662012_1_178

18. dodecanoyl-[acyl-carrier-protein]:malonyl-[acyl-carrier-protein] C-acyltransferase (decarboxylating), EC 2.3.1.179, 2.3.1.41
   H+ + Dodecanoyl-ACP + Malonyl-acyl-carrierprotein- -> CO2 + 3-oxotetradecanoyl-acp + ACP  (cytosol)
   Genes: NZ_GG662012_1_174 or NZ_GG662012_1_178 or NZ_GG662012_1_179

19. (3R)-3-Hydroxytetradecanoyl-[acyl-carrier-protein]:NADP+ oxidoreductase, EC 1.1.1.100
   NADP + HMA <-> H+ + NADPH + 3-oxotetradecanoyl-acp  (cytosol)
   Genes: NZ_GG662012_1_178

20. hexanoyl-[acyl-carrier protein]:malonyl-[acyl-carrier-protein] C-acyltransferase (decarboxylating), EC 2.3.1.179, 2.3.1.41
   H+ + Hexanoyl-ACP + Malonyl-acyl-carrierprotein- -> CO2 + 3-oxooctanoyl-acp + ACP  (cytosol)
   Genes: NZ_GG662012_1_174 or NZ_GG662012_1_178 or NZ_GG662012_1_179

21. (3R)-3-Hydroxyoctanoyl-[acyl-carrier-protein]:NADP+ oxidoreductase, EC 1.1.1.100
   NADP + (R)-3-Hydroxyoctanoyl-[acyl-carrier protein] <-> H+ + NADPH + 3-oxooctanoyl-acp  (cytosol)
   Genes: NZ_GG662012_1_178

22. Dodecanoyl-[acyl-carrier protein]:malonyl-CoA C-acyltransferase(decarboxylating, oxoacyl- and enoyl-reducing), EC 1.3.1.9
   H+ + NADH + (2E)-Dodecenoyl-[acp] -> NAD + Dodecanoyl-ACP  (cytosol)
   Genes: NZ_GG662012_1_176

23. Dodecanoyl-[acyl-carrier-protein] hydrolase, EC 3.1.2.21
   H2O + Dodecanoyl-ACP -> H+ + ACP + ddca  (cytosol)
   Genes: NZ_GG662014_1_592 or NZ_GG662014_1_605

24. (3R)-3-Hydroxybutanoyl-[acyl-carrier-protein] hydro-lyase, EC 2.3.1.85, 2.3.1.86
   D-3-Hydroxyhexanoyl-[acp] <-> H2O + (2E)-Hexenoyl-[acp]  (cytosol)
   Genes: NZ_GG662012_1_178

25. Hexanoyl-[acyl-carrier protein]:malonyl-CoA C-acyltransferase(decarboxylating, oxoacyl- and enoyl-reducing), EC 1.3.1.9
   H+ + NADH + (2E)-Hexenoyl-[acp] -> NAD + Hexanoyl-ACP  (cytosol)
   Genes: NZ_GG662012_1_176

26. Hexanoyl-[acyl-carrier protein]:oxoacyl- and enoyl-reducing and thioester-hydrolysing), EC 1.3.1.10, 1.3.1.104, 1.3.1.39
   H+ + NADPH + (2E)-Hexenoyl-[acp] -> NADP + Hexanoyl-ACP  (cytosol)
   Genes: NZ_GG662012_1_176

27. (3R)-3-Hydroxypalmitoyl-[acyl-carrier-protein] hydro-lyase, EC 2.3.1.85, 2.3.1.86
   R-3-hydroxypalmitoyl-acyl-carrierprotein- <-> H2O + (2E)-Hexadecenoyl-[acp]  (cytosol)
   Genes: NZ_GG662012_1_178

28. Hexadecanoyl-[acyl-carrier protein]:malonyl-CoA C-acyltransferase(decarboxylating, oxoacyl- and enoyl-reducing), EC 1.3.1.9
   H+ + NADH + (2E)-Hexadecenoyl-[acp] -> NAD + hexadecanoyl-acp  (cytosol)
   Genes: NZ_GG662012_1_176

29. Hexadecanoyl-[acyl-carrier protein:malonyl-CoA C-acyltransferase(decarboxylating, oxoacyl- and enoyl-reducing and thioester-hydrolysing), EC 1.3.1.10, 1.3.1.104, 1.3.1.39
   H+ + NADPH + (2E)-Hexadecenoyl-[acp] -> NADP + hexadecanoyl-acp  (cytosol)
   Genes: NZ_GG662012_1_176

30. (3R)-3-Hydroxybutanoyl-[acyl-carrier-protein] hydro-lyase, EC 2.3.1.85, 2.3.1.86
   (R)-3-Hydroxyoctanoyl-[acyl-carrier protein] -> H2O + (2E)-Octenoyl-[acp]  (cytosol)
   Genes: NZ_GG662012_1_178

31. Octanoyl-[acyl-carrier protein]:malonyl-CoA C-acyltransferase(decarboxylating, oxoacyl- and enoyl-reducing), EC 1.3.1.9
   H+ + NADH + (2E)-Octenoyl-[acp] -> NAD + Octanoyl-ACP  (cytosol)
   Genes: NZ_GG662012_1_176

32. fatty-acyl-ACP hydrolase, EC 3.1.2.14
   H2O + Octanoyl-ACP -> H+ + ACP + octanoate  (cytosol)

33. Octanoyl-[acyl-carrier protein]:malonyl-CoA C-acyltransferase(decarboxylating, oxoacyl- and enoyl-reducing and thioester-hydrolysing), EC 1.3.1.10, 1.3.1.104, 1.3.1.39
   H+ + NADPH + (2E)-Octenoyl-[acp] -> NADP + Octanoyl-ACP  (cytosol)
   Genes: NZ_GG662012_1_176

34. (3R)-3-Hydroxypalmitoyl-[acyl-carrier-protein] hydro-lyase, EC 2.3.1.85, 2.3.1.86
   HMA <-> H2O + (2E)-Tetradecenoyl-[acp]  (cytosol)
   Genes: NZ_GG662012_1_178

35. Tetradecanoyl-[acyl-carrier protein]:malonyl-CoA C-acyltransferase(decarboxylating, oxoacyl- and enoyl-reducing), EC 1.3.1.9
   H+ + NADH + (2E)-Tetradecenoyl-[acp] -> NAD + Myristoyl-ACP  (cytosol)
   Genes: NZ_GG662012_1_176

36. fatty-acyl-ACP hydrolase, EC 3.1.2.14
   H2O + Myristoyl-ACP -> H+ + ACP + Myristic acid  (cytosol)

37. Tetradecanoyl-[acyl-carrier protein]:malonyl-CoA C-acyltransferase(decarboxylating, oxoacyl- and enoyl-reducing and thioester-hydrolysing), EC 1.3.1.10, 1.3.1.104, 1.3.1.39
   H+ + NADPH + (2E)-Tetradecenoyl-[acp] -> NADP + Myristoyl-ACP  (cytosol)
   Genes: NZ_GG662012_1_176

38. Dodecanoyl-[acyl-carrier protein]: malonyl-CoA C-acyltransferase(decarboxylating, oxoacyl- and enoyl-reducing and thioester-hydrolysing), EC 1.3.1.10, 1.3.1.104, 1.3.1.39
   H+ + NADPH + (2E)-Dodecenoyl-[acp] -> NADP + Dodecanoyl-ACP  (cytosol)
   Genes: NZ_GG662012_1_176

39. fatty-acyl-ACP hydrolase, EC 3.1.2.14
   H2O + Octadecanoyl-ACP -> H+ + ACP + ocdca  (cytosol)

40. RXN-9548, EC 3.1.2.14
   H2O + Stearoyl-[acyl-carrier protein] -> H+ + ACP + ocdca  (cytosol)

Subsystem: palmitate biosynthesis I (type I fatty acid synthase)